Path2Models BMID000000142048: Cysteine and methionine metabolism
Organism: Haemophilus influenzae (strain PittEE)
30 reactions and 35 genes.
The model assigns no subsystems; reactions are grouped by the KEGG pathway of their KEGG reaction, so a group may be only a fragment of its pathway. Arrows are two-way because the pipeline did not curate directions.

reaction | equation | compartment | EC | gene rule | PMID
MNXR861_i: ATP:L-aspartate 4-phosphotransferase | ATP + L-aspartate(1-) ⇌ 4-phosphonato-L-aspartic acid(2-) + ADP | intracellular | 2.7.2.4 | CGSHiEE_02840 or MetaCyc_GJDD_547_MONOMER | -
MNXR832_i: L-Aspartate-4-semialdehyde:NADP+ oxidoreductase (phosphorylating) | H(+) + 4-phosphonato-L-aspartic acid(2-) + NADPH ⇌ L-aspartate 4-semialdehyde + NADP(+) + phosphate | intracellular | 1.2.1.11 | CGSHiEE_08980 or MetaCyc_GJDD_868_MONOMER or MetaCyc_GJDD_869_MONOMER or MetaCyc_GJDD_904_MONOMER or MetaCyc_GJDD_906_MONOMER or MetaCyc_GJDD_1665_MONOMER or MetaCyc_GJDD_1671_MONOMER | -
MNXR3044_i: L-Homoserine:NAD+ oxidoreductase | H(+) + NADH(2-) + L-aspartate 4-semialdehyde ⇌ L-homoserine zwitterion + NAD(+) | intracellular | 1.1.1.3 | CGSHiEE_02840 | -
MNXR3045_i: L-homoserine:NADP+ oxidoreductase | H(+) + L-aspartate 4-semialdehyde + NADPH ⇌ L-homoserine zwitterion + NADP(+) | intracellular | 1.1.1.3 | CGSHiEE_02840 or MetaCyc_GJDD_547_MONOMER | -
MNXR3046_i: Acetyl-CoA:L-homoserine O-acetyltransferase | CoA + O-acetyl-L-homoserine zwitterion ⇌ acetyl-CoA(4-) + L-homoserine zwitterion | intracellular | 2.3.1.31 | CGSHiEE_04070 or MetaCyc_GJDD_784_MONOMER | -
MNXR4808_i: acetyl-CoA:L-serine O-acetyltransferase | CoA + O-acetyl-L-serine zwitterion ⇌ acetyl-CoA(4-) + L-serine | intracellular | 2.3.1.30 | CGSHiEE_02005 or MetaCyc_GJDD_388_MONOMER | -
MNXR4815_i: L-Serine hydro-lyase | 2-aminoacrylic acid + H2O ⇌ L-serine | intracellular | 4.3.1.17 | CGSHiEE_01620 | -
MNXR55735_i: Methylthioadenosine methylthioribohydrolase | adenine + 5-S-methyl-5-thio-alpha-D-ribofuranose ⇌ 5'-S-methyl-5'-thioadenosine + H2O | intracellular | 3.2.2.16, 3.2.2.9 | CGSHiEE_05950 | -
MNXR1361_i: L-cystathionine L-homocysteine-lyase (deaminating; pyruvate-forming) | H2O + L-cystathionine dizwitterion ⇌ homocysteine zwitterion + NH4(+) + pyruvate | intracellular | 4.4.1.8 | CGSHiEE_02660 or CGSHiEE_06520 or MetaCyc_GJDD_501_MONOMER | -
MNXR7613_i: 5-Methyltetrahydropteroyltri-L-glutamate:L-homocysteine S-methyltransferase | homocysteine zwitterion + 5-methyltetrahydropteroyltri-L-glutamate(4-) ⇌ tetrahydropteroyltri-L-glutamate(4-) + L-methionine zwitterion | intracellular | 2.1.1.14 | CGSHiEE_03520 or MetaCyc_GJDD_685_MONOMER or MetaCyc_GJDD_693_MONOMER | -
MNXR3487_i: ATP:L-methionine S-adenosyltransferase | H2O + ATP + L-methionine zwitterion ⇌ diphosphate(3-) + S-adenosyl-L-methionine + phosphate | intracellular | 2.5.1.6 | CGSHiEE_06180 or MetaCyc_GJDD_1151_MONOMER | -
MNXR59724_i: S-Adenosyl-L-methionine:DNA (cytosine-5-)-methyltransferase | H(+) + a DNA 5-methylcytosine + S-adenosyl-L-homocysteine ⇌ DNA-Cytosines + S-adenosyl-L-methionine | intracellular | 2.1.1.37 | CGSHiEE_05865 | -
MNXR2929_i: S-Adenosyl-L-methionine:L-homocysteine S-methyltransferase | H(+) + S-adenosyl-L-homocysteine + L-methionine zwitterion ⇌ homocysteine zwitterion + S-adenosyl-L-methionine | intracellular | 2.1.1.-, 2.1.1.10 | CGSHiEE_03520 | -
MNXR4623_i: S-(5-deoxy-D-ribos-5-yl)-L-homocysteine homocysteine-lyase [(4S)-4,5-dihydroxypentan-2,3-dione-forming] | homocysteine zwitterion + (S)-4,5-dihydroxypentane-2,3-dione ⇌ S-(5-deoxy-D-ribos-5-yl)-L-homocysteine zwitterion | intracellular | 4.4.1.21 | CGSHiEE_00530 or MetaCyc_GJDD_97_MONOMER | -
MNXR579_i: S-Adenosyl-L-homocysteine homocysteinylribohydrolase | adenine + S-(5-deoxy-D-ribos-5-yl)-L-homocysteine zwitterion ⇌ S-adenosyl-L-homocysteine + H2O | intracellular | 3.2.2.9 | CGSHiEE_05950 or MetaCyc_GJDD_1109_MONOMER or MetaCyc_GJDD_1114_MONOMER | -
MNXR32404_i: O4-succinyl-L-homoserine:hydrogen sulfide S-(3-amino-3-carboxypropyl)transferase | O-succinyl-L-homoserinate(1-) + hydrogen sulfide ⇌ homocysteine zwitterion + succinate(2-) | intracellular | 2.5.1.-, 2.5.1.48, 4.2.99.9 | CGSHiEE_02855 | -
MNXR14935_i: O-acetyl-L-homoserine acetate-lyase (L-homocysteine forming) | H(+) + thioredoxin + trioxidosulfanidosulfate(1-) + O-acetyl-L-homoserine zwitterion ⇌ homocysteine zwitterion + thioredoxin disulfide + acetate + HSO(3)(-) | intracellular | 2.5.1.49 | CGSHiEE_02855 | -
MNXR30965_i: O3-acetyl-L-serine:hydrogen-sulfide 2-amino-2-carboxyethyltransferase | acetate + L-cysteine zwitterion ⇌ O-acetyl-L-serine zwitterion + hydrogen sulfide | intracellular | 2.5.1.47, 2.5.1.49, 2.5.1.65, 4.2.99.8 | CGSHiEE_06545 or MetaCyc_GJDD_1216_MONOMER | -
MNXR32753_i: L-Cysteine hydrogen-sulfide-lyase (deaminating; pyruvate-forming) | H2O + L-cysteine zwitterion ⇌ H(+) + NH4(+) + pyruvate + hydrogen sulfide | intracellular | 4.1.99.1, 4.4.1.1, 4.4.1.8 | CGSHiEE_02660 or CGSHiEE_06520 | -
MNXR30666_i: O-acetyl-L-homoserine:hydrogen sulfide S-(3-amino-3-carboxypropyl)transferase | O-acetyl-L-homoserine zwitterion + hydrogen sulfide ⇌ homocysteine zwitterion + acetate | intracellular | 2.5.1.49, 4.2.99.10, 4.2.99.8 | CGSHiEE_02855 or MetaCyc_GJDD_554_MONOMER | -
MNXR3488_i: O-Acetyl-L-homoserine succinate-lyase (adding cysteine) | H(+) + acetate + L-cystathionine dizwitterion ⇌ L-cysteine zwitterion + O-acetyl-L-homoserine zwitterion | intracellular | 2.5.1.48, 2.5.1.49, 4.2.99.9 | CGSHiEE_02855 or MetaCyc_GJDD_554_MONOMER | -
MNXR1357_i: L-cysteine:2-oxoglutarate aminotransferase | 2-oxoglutarate + L-cysteine zwitterion ⇌ 3-mercaptopyruvate + glutamate(1-) | intracellular | 2.6.1.1 | CGSHiEE_05750 | -
MNXR30967_i: L-Cysteine:2-oxoglutarate aminotransferase | 2-oxoglutarate + L-cysteine zwitterion ⇌ 3-mercaptopyruvate + L-glutamate | intracellular | 2.6.1.1, 2.6.1.3 | CGSHiEE_05750 | -
MNXR31786_i: L-cysteate:2-oxoglutarate aminotransferase | 2-oxoglutarate + L-cysteate(1-) ⇌ 3-sulfonatopyruvate(2-) + L-glutamate | intracellular | 2.6.1.1 | CGSHiEE_05750 or MetaCyc_GJDD_1211_MONOMER or MetaCyc_GJDD_308_MONOMER | -
MNXR54915_i: 3-sulfino-L-alanine:2-oxoglutarate aminotransferase | 2-oxoglutarate + 3-sulfino-L-alanine ⇌ 3-sulfinyl-pyruvate + L-glutamate | intracellular | 2.6.1.-, 2.6.1.1 | CGSHiEE_05750 | -
MNXR4843_i: O-Succinyl-L-homoserine succinate-lyase (adding cysteine) | H(+) + succinate(2-) + L-cystathionine dizwitterion ⇌ L-cysteine zwitterion + O-succinyl-L-homoserinate(1-) | intracellular | 2.5.1.48, 4.2.99.9 | CGSHiEE_02855 or MetaCyc_GJDD_554_MONOMER | -
MNXR4845_i: O-Succinyl-L-homoserine succinate-lyase (deaminating; 2-oxobutanoate-forming) | H(+) + H2O + O-succinyl-L-homoserinate(1-) ⇌ 2 H(+) + NH4(+) + 2-oxobutanoate + succinate(2-) | intracellular | 2.5.1.48, 4.2.99.9 | CGSHiEE_02855 or MetaCyc_GJDD_554_MONOMER | -
MNXR1351_i: L-Cystine L-Cysteine-lyase (deaminating) | H2O + L-cystine zwitterion ⇌ NH4(+) + pyruvate + 3-disulfanyl-L-alanine zwitterion | intracellular | 4.4.1.1, 4.4.1.8 | CGSHiEE_02660 or CGSHiEE_06520 | -
MNXR3495_i: 5-Methyltetrahydrofolate:L-homocysteine S-methyltransferase | L-methionine zwitterion + (6S)-5,6,7,8-tetrahydrofolate ⇌ homocysteine zwitterion + 5-methyltetrahydrofolate(2-) | intracellular | 2.1.1.13, 2.1.1.14 | CGSHiEE_03520 | -
MNXR949_i: Trimethylaminoacetate:L-homosysteine S-methyltransferase | homocysteine zwitterion + betaine ⇌ N,N-dimethylglycine zwitterion + L-methionine zwitterion | intracellular | 2.1.1.5 | CGSHiEE_03520 | -

Genes: CGSHiEE_02840, MetaCyc_GJDD_547_MONOMER, CGSHiEE_08980, MetaCyc_GJDD_868_MONOMER, MetaCyc_GJDD_869_MONOMER, MetaCyc_GJDD_904_MONOMER, MetaCyc_GJDD_906_MONOMER, MetaCyc_GJDD_1665_MONOMER, MetaCyc_GJDD_1671_MONOMER, CGSHiEE_05950, CGSHiEE_02660, CGSHiEE_06520, MetaCyc_GJDD_501_MONOMER, CGSHiEE_03520, MetaCyc_GJDD_685_MONOMER, MetaCyc_GJDD_693_MONOMER, CGSHiEE_06180, MetaCyc_GJDD_1151_MONOMER, CGSHiEE_05865, CGSHiEE_00530, MetaCyc_GJDD_97_MONOMER, MetaCyc_GJDD_1109_MONOMER, MetaCyc_GJDD_1114_MONOMER, CGSHiEE_02855, CGSHiEE_06545, MetaCyc_GJDD_1216_MONOMER, CGSHiEE_02005, MetaCyc_GJDD_388_MONOMER, CGSHiEE_01620, CGSHiEE_05750, MetaCyc_GJDD_1211_MONOMER, MetaCyc_GJDD_308_MONOMER, CGSHiEE_04070, MetaCyc_GJDD_784_MONOMER, MetaCyc_GJDD_554_MONOMER